Arabidopsis (sysbiolux/ISB705MetabolicNetworkModeling): Butanoate metabolism
Organism: Arabidopsis thaliana
6 reactions and 6 genes.
The model file names no subsystems; reactions are grouped by the subsystem or pathway that their identifiers have in BiGG, VMH, KEGG or MetaCyc, so a group may be only a fragment of its pathway.

- (R)-Acetoin + H+_c + NADH -> (R,R)-Butane-2,3-diol + NAD+ in the cytosol. D-lactate dehydrogenase (D-LCR) (DLD) family, encoded by AT5G06580.
- 3-Butyn-1-al + H2O_c + NAD+ -> 3-Butynoate + NADH in the cytosol. aldehyde dehydrogenase, mitochondrial (ALDH3), encoded by ALDH2B7 or ALDH7B4 or ALDH2B4 or ALDH3I1.
- (R)-3-Hydroxybutanoyl-CoA -> CoA_c + Poly-beta-hydroxybutyrate in the cytosol. poly(R)-hydroxyalkanoic acid synthase, class I;Acyltransferases, encoded by CTF7.
- (R)-3-Hydroxybutanoyl-CoA -> CoA_m + Poly-beta-hydroxybutyrate in the mitochondrion. poly(R)-hydroxyalkanoic acid synthase, class I;Acyltransferases, encoded by CTF7.
- (R)-3-Hydroxybutanoyl-CoA -> CoA + Poly-beta-hydroxybutyrate in the plastid. poly(R)-hydroxyalkanoic acid synthase, class I;Acyltransferases, encoded by CTF7.
- (R)-3-Hydroxybutanoyl-CoA -> CoA_x + Poly-beta-hydroxybutyrate in the peroxisome. poly(R)-hydroxyalkanoic acid synthase, class I;Acyltransferases, encoded by CTF7.